One subsystem of Lactobacillus reuteri strain 117n (Tjmoutinho/Lactobacillus), a genome-scale metabolic model of Limosilactobacillus reuteri: 9 reactions and 9 genes.
The model file names no subsystems; reactions are grouped by the subsystem or pathway that their identifiers have in BiGG, VMH, KEGG or MetaCyc, so a group may be only a fragment of its pathway.

- H2O + NADP + 4-Oxobutanoate => NADPH + Succinate + 2 H+ in the cytosol. Succinate-semialdehyde:NADP+ oxidoreductase (EC 1.2.1.16, 1.2.1.79), encoded by 1598_._328_._peg_._2222.
- ATP + NH3 + L-Aspartate => PPi + AMP + 2 H+ + L-Asparagine in the cytosol. L-Aspartate:ammonia ligase (AMP-forming) (EC 6.3.1.1, 6.3.5.4), encoded by 1598_._328_._peg_._584.
- H2O + NAD + 4-Oxobutanoate => NADH + Succinate + 2 H+ in the cytosol. Succinate-semialdehyde:NAD+ oxidoreductase (EC 1.2.1.16, 1.2.1.24), encoded by 1598_._328_._peg_._2222.
- H2O + 2 ATP + CO2 + NH3 <=> 2 ADP + Phosphate + 3 H+ + Carbamoylphosphate in the cytosol. Carbon-dioxide:ammonia ligase (ADP-forming,carbamate-phosphorylating) (EC 6.3.4.16, 6.3.4.16-), encoded by 1598_._328_._peg_._1986.
- 2-Oxoglutarate + L-Aspartate <=> L-Glutamate + Oxaloacetate in the cytosol. L-Aspartate:2-oxoglutarate aminotransferase (EC 2.6.1.1), encoded by 1598_._328_._peg_._1126 or 1598_._328_._peg_._182.
- ATP + NH3 + L-Glutamate => ADP + Phosphate + L-Glutamine + H+ in the cytosol. L-Glutamate:ammonia ligase (ADP-forming) (EC 6.3.1.2), encoded by 1598_._328_._peg_._1214.
- H2O + L-Glutamine => NH3 + L-Glutamate in the cytosol. L-Glutamine amidohydrolase (EC 3.5.1.2, 3.5.1.38, 6.3.5.4), encoded by 1598_._328_._peg_._958.
- ATP + L-Aspartate + Citrulline <=> PPi + AMP + 2 H+ + L-Argininosuccinate in the cytosol. L-Citrulline:L-aspartate ligase (AMP-forming) (EC 6.3.4.5), encoded by 1598_._328_._peg_._1002.
- L-Argininosuccinate <=> L-Arginine + Fumarate in the cytosol. 2-(Nomega-L-arginino)succinate arginine-lyase (fumarate-forming) (EC 4.3.2.1), encoded by 1598_._328_._peg_._1001.

Subsystem: Alanine, aspartate and glutamate metabolism